iMM1415 (pascalaldo/bigg_models_data): Ubiquinone Biosynthesis
Organism: Mus musculus
14 reactions and 4 genes.

1. 3  4 hydroxyphenyl  lactate formation (34HPLFM), EC 1.1.1.222, 1.1.1.237
   3-(4-Hydroxyphenyl)pyruvate + Nicotinamide adenine dinucleotide - reduced + H+ → Nicotinamide adenine dinucleotide + 3 4 Hydroxyphenyl lactate C9H9O4  (mitochondrion)

2. 4 hydroxycinnamate formation (T4HCINNMFM), EC 4.2.1.-
   3 4 Hydroxyphenyl lactate C9H9O4 → H2O + Trans 4 Hydroxycinnamate C9H7O3  (mitochondrion)

3. P coumaroyl CoA formation (COUCOAFm), EC 6.2.1.12
   Coenzyme A + Trans 4 Hydroxycinnamate C9H7O3 + ATP C10H12N5O13P3 → P coumaroyl CoA C30H38N7O18P3S1 + Diphosphate + AMP C10H12N5O7P  (mitochondrion)

4. 4 hydroxybenzoyl CoA formation (4HBZCOAFm)
   Coenzyme A + P coumaroyl CoA C30H38N7O18P3S1 + H2O + Nicotinamide adenine dinucleotide → 4 hydroxybenoyl CoA C28H36N7O18P3S + Nicotinamide adenine dinucleotide - reduced + Acetyl-CoA + H+  (mitochondrion)

5. 4 hydroxybenzoate formation (4HBZFm), EC 3.1.2.23
   4 hydroxybenoyl CoA C28H36N7O18P3S + H2O → H+ + 4-Hydroxybenzoate + Coenzyme A  (mitochondrion)

6. Hydroxybenzoate Decaprenyltransferase (HBZOPT10m), EC 2.5.1.39
   All trans Decaprenyl diphosphate + 4-Hydroxybenzoate → Diphosphate + 3-Decaprenyl-4-hydroxybenzoate  (mitochondrion)
   Genes: Coq2

7. Hydroxylation of 3-Decaprenyl-4-hydroxybenzoate (NADH) (3DPHBH1)
   Nicotinamide adenine dinucleotide - reduced + H+ + 3-Decaprenyl-4-hydroxybenzoate + O2 → Nicotinamide adenine dinucleotide + 3-Decaprenyl-4,5-dihdydroxybenzoate + H2O  (mitochondrion)

8. Dihydroxydecaprenylbenzoate methyltransferase (DHDPBMTm)
   S-Adenosyl-L-methionine + 3-Decaprenyl-4,5-dihdydroxybenzoate → 3-Decaprenyl-4-hydroxy-5-methoxybenzoate + H+ + S-Adenosyl-L-homocysteine  (mitochondrion)
   Genes: Coq3

9. 3-Decaprenyl-4-hydroxy-5-methoxybenzoate  decarboxylation (DPHMBDCm), EC 4.1.1
   3-Decaprenyl-4-hydroxy-5-methoxybenzoate + H+ → 2-Decaprenyl-6-methoxyphenol + CO2  (mitochondrion)

10. Ubiquinone biosynthesis monooxgenase COQ6 (COQ6m)
   O2 + 2-Decaprenyl-6-methoxyphenol → 2-Decaprenyl-6-methoxy-1,4-benzoquinone + H2O  (mitochondrion)
   Genes: (Coq6) or (Coq6)

11. Ubiquinone biosynthesis methyltransferase COQ5 (COQ5m)
   2-Decaprenyl-6-methoxy-1,4-benzoquinone + S-Adenosyl-L-methionine → H+ + 2-Decaprenyl-3-methyl-6-methoxy-1,4-benzoquinone + S-Adenosyl-L-homocysteine  (mitochondrion)

12. Ubiquinone biosynthesis COQ7 (COQ7m)
   H+ + O2 + Nicotinamide adenine dinucleotide phosphate - reduced + 2-Decaprenyl-3-methyl-6-methoxy-1,4-benzoquinone → 2-Decaprenyl-3-methyl-5-hydroxy-6-methoxy-1,4-benzoquinone + Nicotinamide adenine dinucleotide phosphate + H2O  (mitochondrion)
   Genes: Coq7

13. Methyltransferase COQ3 (COQ3m)
   2-Decaprenyl-3-methyl-5-hydroxy-6-methoxy-1,4-benzoquinone + S-Adenosyl-L-methionine → Ubiquinone-10 + H+ + S-Adenosyl-L-homocysteine  (mitochondrion)
   Genes: Coq3

14. Hydroxylation of 3-Decaprenyl-4-hydroxybenzoate (NADPH) (3DPHBH2)
   Nicotinamide adenine dinucleotide phosphate - reduced + O2 + H+ + 3-Decaprenyl-4-hydroxybenzoate → 3-Decaprenyl-4,5-dihdydroxybenzoate + Nicotinamide adenine dinucleotide phosphate + H2O  (mitochondrion)